Biosynthesis of secondary metabolites - Halorubrum trapanicum MBLA0071
KEGG pathway htp01110
Organism: Halorubrum trapanicum MBLA0071
Derived from the reference map by orthology, which does not show that the pathway is active here.
Only part of this genome's gene assignments is listed here.
Class: Pathway map

[Reactions]
(R)-Mevalonate <=> (R)-5-Phosphomevalonate. ATP + (R)-Mevalonate <=> ADP + (R)-5-Phosphomevalonate (R02245, EC 2.7.1.36). Catalysed by mevalonate kinase: mvk (ACOZ36_08110).
L-Glutamyl-tRNA(Glu) <=> (S)-4-Amino-5-oxopentanoate. L-Glutamyl-tRNA(Glu) + NADPH + H+ <=> (S)-4-Amino-5-oxopentanoate + tRNA(Glu) + NADP+ (R04109, EC 1.2.1.70). Catalysed by glutamyl-tRNA reductase: hemA (ACOZ36_04650).
Glycine <=> Ammonia. Glycine + Tetrahydrofolate + NAD+ <=> 5,10-Methylenetetrahydrofolate + Ammonia + CO2 + NADH + H+ (R01221, EC 1.4.1.27). Catalysed by dihydrolipoyl dehydrogenase: lpdA (ACOZ36_14055).
(2S,4S)-4-Hydroxy-2,3,4,5-tetrahydrodipicolinate <=> 2,3,4,5-Tetrahydrodipicolinate. 2,3,4,5-Tetrahydrodipicolinate + NAD+ + H2O <=> (2S,4S)-4-Hydroxy-2,3,4,5-tetrahydrodipicolinate + NADH + H+ (R04198, EC 1.17.1.8). Catalysed by 4-hydroxy-tetrahydrodipicolinate reductase: dapB (ACOZ36_03785).
(2S,4S)-4-Hydroxy-2,3,4,5-tetrahydrodipicolinate <=> 2,3,4,5-Tetrahydrodipicolinate. 2,3,4,5-Tetrahydrodipicolinate + NADP+ + H2O <=> (2S,4S)-4-Hydroxy-2,3,4,5-tetrahydrodipicolinate + NADPH + H+ (R04199, EC 1.17.1.8). Catalysed by 4-hydroxy-tetrahydrodipicolinate reductase: dapB.
L-Aspartate <=> beta-Alanine. L-Aspartate <=> beta-Alanine + CO2 (R00489, EC 4.1.1.11). Catalysed by tyrosine decarboxylase / aspartate 1-decarboxylase: mfnA (ACOZ36_02045).
Pyruvate <=> Phosphoenolpyruvate. ATP + Pyruvate <=> ADP + Phosphoenolpyruvate (R00200, EC 2.7.1.40). Catalysed by pyruvate kinase: pyk (ACOZ36_01935).
Pyruvate <=> Acetyl-CoA. Pyruvate + CoA + NAD+ <=> Acetyl-CoA + CO2 + NADH + H+ (R00209, EC 1.2.1.104). Catalysed by dihydrolipoyl dehydrogenase: lpdA.
L-Tyrosine <=> Tyramine. L-Tyrosine <=> Tyramine + CO2 (R00736, EC 4.1.1.25). Catalysed by tyrosine decarboxylase / aspartate 1-decarboxylase: mfnA.
2-Oxoglutarate <=> Succinyl-CoA. 2-Oxoglutarate + CoA + NAD+ <=> Succinyl-CoA + CO2 + NADH + H+ (R08549, EC 1.2.1.105). Catalysed by dihydrolipoyl dehydrogenase: lpdA.
L-Serine <=> Pyruvate. L-Serine <=> Pyruvate + Ammonia (R00220, EC 4.3.1.19). Catalysed by threonine dehydratase: ilvA (ACOZ36_00215), ilvA (ACOZ36_00960).
L-Serine <=> O-Phospho-L-serine. O-Phospho-L-serine + H2O <=> L-Serine + Orthophosphate (R00582, EC 3.1.3.3). Catalysed by phosphoserine phosphatase: serB (ACOZ36_12820).
ATP + Glycerol <=> ADP + sn-Glycerol 3-phosphate (R00847, EC 2.7.1.30). Catalysed by glycerol kinase: glpK (ACOZ36_03460).
D-Glyceraldehyde 3-phosphate <=> Glycerone phosphate (R01015, EC 5.3.1.1). Catalysed by triosephosphate isomerase (TIM): tpiA (ACOZ36_03910).
2-Oxoadipate <=> Glutaryl-CoA. 2-Oxoadipate + CoA + NAD+ <=> Glutaryl-CoA + CO2 + NADH + H+ (R01933, EC 1.2.1.-). Catalysed by dihydrolipoyl dehydrogenase: lpdA.
Starch <=> D-Glucose 1-phosphate. Starch + Orthophosphate <=> Amylose + D-Glucose 1-phosphate (R02111, EC 2.4.1.1). Catalysed by 4-alpha-glucanotransferase: malQ (ACOZ36_06935).
Succinate <=> Succinyl-CoA. ATP + Succinate + CoA <=> ADP + Orthophosphate + Succinyl-CoA (R00405, EC 6.2.1.5). Catalysed by succinyl-CoA synthetase alpha subunit: sucD (ACOZ36_06255); succinyl-CoA synthetase beta subunit: sucC (ACOZ36_06260).
L-Threonine <=> 2-Oxobutanoate. L-Threonine <=> 2-Oxobutanoate + Ammonia (R00996, EC 4.3.1.19). Catalysed by threonine dehydratase: ilvA.
5'-Phosphoribosyl-N-formylglycinamide <=> 2-(Formamido)-N1-(5'-phosphoribosyl)acetamidine. ATP + 5'-Phosphoribosyl-N-formylglycinamide + L-Glutamine + H2O <=> ADP + Orthophosphate + 2-(Formamido)-N1-(5'-phosphoribosyl)acetamidine + L-Glutamate (R04463, EC 6.3.5.3). Catalysed by phosphoribosylformylglycinamidine synthase subunit PurL: purL (ACOZ36_01470).
2-(Formamido)-N1-(5'-phosphoribosyl)acetamidine <=> Aminoimidazole ribotide. ATP + 2-(Formamido)-N1-(5'-phosphoribosyl)acetamidine <=> ADP + Orthophosphate + Aminoimidazole ribotide (R04208, EC 6.3.3.1). Catalysed by phosphoribosylformylglycinamidine cyclo-ligase: purM (ACOZ36_03360).
Enzyme N6-(dihydrolipoyl)lysine + NAD+ <=> Enzyme N6-(lipoyl)lysine + NADH + H+ (R07618, EC 1.8.1.4). Catalysed by dihydrolipoyl dehydrogenase: lpdA.

[Modules complete in this genome]
C5 isoprenoid biosynthesis, mevalonate pathway, archaea (M00849)
